Metabolic pathways - Polaromonas naphthalenivorans (part 3 of 9)
KEGG pathway pna01100
Organism: Polaromonas naphthalenivorans (Prokaryotes > Bacteria > Betaproteobacteria > Polaromonas)
Genes are placed on KEGG's reference pathway by orthology. The organism may not use every step.

Shikimate pathway, phosphoenolpyruvate + erythrose-4P => chorismate (module M00022, complete in this genome)
1. Phosphoenolpyruvate + D-Erythrose 4-phosphate <=> 2-Dehydro-3-deoxy-D-arabino-heptonate 7-phosphate. Phosphoenolpyruvate + D-Erythrose 4-phosphate + H2O <=> 2-Dehydro-3-deoxy-D-arabino-heptonate 7-phosphate + Orthophosphate (R01826, EC 2.5.1.54). Catalysed by 3-deoxy-7-phosphoheptulonate synthase: Pnap_3398, Pnap_4121, Pnap_4700.
2. 2-Dehydro-3-deoxy-D-arabino-heptonate 7-phosphate <=> 3-Dehydroquinate. 2-Dehydro-3-deoxy-D-arabino-heptonate 7-phosphate <=> 3-Dehydroquinate + Orthophosphate (R03083, EC 4.2.3.4). Catalysed by 3-dehydroquinate synthase: Pnap_0679.
3. 3-Dehydroquinate <=> 3-Dehydroshikimate. 3-Dehydroquinate <=> 3-Dehydroshikimate + H2O (R03084, EC 4.2.1.10). Catalysed by 3-dehydroquinate dehydratase II: Pnap_1559, Pnap_3996.
4. 3-Dehydroshikimate <=> Shikimate. Shikimate + NADP+ <=> 3-Dehydroshikimate + NADPH + H+ (R02413, EC 1.1.1.25). Catalysed by shikimate dehydrogenase: Pnap_1555, Pnap_3407.
5. Shikimate <=> Shikimate 3-phosphate. ATP + Shikimate <=> ADP + Shikimate 3-phosphate (R02412, EC 2.7.1.71). Catalysed by shikimate kinase: Pnap_0678.
6. Shikimate 3-phosphate <=> 5-O-(1-Carboxyvinyl)-3-phosphoshikimate. Phosphoenolpyruvate + Shikimate 3-phosphate <=> Orthophosphate + 5-O-(1-Carboxyvinyl)-3-phosphoshikimate (R03460, EC 2.5.1.19). Catalysed by 3-phosphoshikimate 1-carboxyvinyltransferase: Pnap_2795.
7. 5-O-(1-Carboxyvinyl)-3-phosphoshikimate <=> Chorismate. 5-O-(1-Carboxyvinyl)-3-phosphoshikimate <=> Chorismate + Orthophosphate (R01714, EC 4.2.3.5). Catalysed by chorismate synthase: Pnap_2745.

UDP-MurNAc biosynthesis, Fru-6P => UDP-MurNAc (module M00995, complete in this genome)
1. D-Fructose 6-phosphate <=> D-Glucosamine 6-phosphate. L-Glutamine + D-Fructose 6-phosphate <=> L-Glutamate + D-Glucosamine 6-phosphate (R00768, EC 2.6.1.16). Catalysed by glutamine---fructose-6-phosphate transaminase (isomerizing): Pnap_0536.
2. D-Glucosamine 6-phosphate <=> alpha-D-Glucosamine 1-phosphate. alpha-D-Glucosamine 1-phosphate <=> D-Glucosamine 6-phosphate (R02060, EC 5.4.2.10). Catalysed by phosphoglucosamine mutase: Pnap_2609.
3. alpha-D-Glucosamine 1-phosphate <=> N-Acetyl-alpha-D-glucosamine 1-phosphate. Acetyl-CoA + alpha-D-Glucosamine 1-phosphate <=> CoA + N-Acetyl-alpha-D-glucosamine 1-phosphate (R05332, EC 2.3.1.157). Catalysed by bifunctional UDP-N-acetylglucosamine pyrophosphorylase / glucosamine-1-phosphate N-acetyltransferase: Pnap_0533.
4. N-Acetyl-alpha-D-glucosamine 1-phosphate <=> UDP-N-acetyl-alpha-D-glucosamine. UTP + N-Acetyl-alpha-D-glucosamine 1-phosphate <=> Diphosphate + UDP-N-acetyl-alpha-D-glucosamine (R00416, EC 2.7.7.23). Catalysed by bifunctional UDP-N-acetylglucosamine pyrophosphorylase / glucosamine-1-phosphate N-acetyltransferase: Pnap_0533.
5. UDP-N-acetyl-alpha-D-glucosamine <=> UDP-N-acetyl-3-(1-carboxyvinyl)-D-glucosamine. Phosphoenolpyruvate + UDP-N-acetyl-alpha-D-glucosamine <=> UDP-N-acetyl-3-(1-carboxyvinyl)-D-glucosamine + Orthophosphate (R00660, EC 2.5.1.7). Catalysed by UDP-N-acetylglucosamine 1-carboxyvinyltransferase: Pnap_0694.
6. UDP-N-acetyl-3-(1-carboxyvinyl)-D-glucosamine <=> UDP-N-acetylmuramate. UDP-N-acetylmuramate + NAD+ <=> UDP-N-acetyl-3-(1-carboxyvinyl)-D-glucosamine + NADH + H+ (R03191, EC 1.3.1.98). Catalysed by UDP-N-acetylmuramate dehydrogenase: Pnap_1081. Alternatively: UDP-N-acetylmuramate + NADP+ <=> UDP-N-acetyl-3-(1-carboxyvinyl)-D-glucosamine + NADPH + H+ (R03192, EC 1.3.1.98). Catalysed by UDP-N-acetylmuramate dehydrogenase: Pnap_1081.

Tryptophan biosynthesis, chorismate => tryptophan (module M00023, complete in this genome)
1. Chorismate <=> Anthranilate. Chorismate + Ammonia <=> Anthranilate + Pyruvate + H2O (R00985, EC 4.1.3.27). Catalysed by anthranilate synthase component I: Pnap_3654; anthranilate synthase component II: Pnap_3652. Alternatively: Chorismate + L-Glutamine <=> Anthranilate + Pyruvate + L-Glutamate (R00986, EC 4.1.3.27). Catalysed by anthranilate synthase component I: Pnap_3654; anthranilate synthase component II: Pnap_3652.
2. Anthranilate <=> N-(5-Phospho-D-ribosyl)anthranilate. N-(5-Phospho-D-ribosyl)anthranilate + Diphosphate <=> Anthranilate + 5-Phospho-alpha-D-ribose 1-diphosphate (R01073, EC 2.4.2.18). Catalysed by anthranilate phosphoribosyltransferase: Pnap_3650.
3. N-(5-Phospho-D-ribosyl)anthranilate <=> 1-(2-Carboxyphenylamino)-1-deoxy-D-ribulose 5-phosphate (R03509, EC 5.3.1.24). Catalysed by phosphoribosylanthranilate isomerase: Pnap_3045.
4. 1-(2-Carboxyphenylamino)-1-deoxy-D-ribulose 5-phosphate <=> Indoleglycerol phosphate. 1-(2-Carboxyphenylamino)-1-deoxy-D-ribulose 5-phosphate <=> Indoleglycerol phosphate + CO2 + H2O (R03508, EC 4.1.1.48). Catalysed by indole-3-glycerol phosphate synthase: Pnap_3649.
5. Indoleglycerol phosphate <=> L-Tryptophan. L-Serine + Indoleglycerol phosphate <=> L-Tryptophan + D-Glyceraldehyde 3-phosphate + H2O (R02722, EC 4.2.1.20). Catalysed by tryptophan synthase alpha chain: Pnap_3047; tryptophan synthase beta chain: Pnap_3046.

Pyrimidine degradation, uracil => beta-alanine, thymine => 3-aminoisobutanoate (module M00046, complete in this genome)
1. Uracil <=> 5,6-Dihydrouracil. 5,6-Dihydrouracil + NAD+ <=> Uracil + NADH + H+ (R00977, EC 1.3.1.1). Catalysed by dihydropyrimidine dehydrogenase (NAD+) subunit PreT: Pnap_4019; dihydropyrimidine dehydrogenase (NAD+) subunit PreA: Pnap_4020.
2. 5,6-Dihydrouracil <=> 3-Ureidopropionate. 5,6-Dihydrouracil + H2O <=> 3-Ureidopropionate (R02269, EC 3.5.2.2). Catalysed by dihydropyrimidinase: Pnap_4021.
3. 3-Ureidopropionate <=> beta-Alanine. 3-Ureidopropionate + H2O <=> beta-Alanine + CO2 + Ammonia (R00905, EC 3.5.1.6). Catalysed by beta-ureidopropionase / N-carbamoyl-L-amino-acid hydrolase: Pnap_0354, Pnap_4022, Pnap_4068.
4. New starting compound: Thymine <=> (R)-5,6-Dihydrothymine. (R)-5,6-Dihydrothymine + NAD+ <=> Thymine + NADH + H+ (R11026, EC 1.3.1.1). Catalysed by dihydropyrimidine dehydrogenase (NAD+) subunit PreT: Pnap_4019; dihydropyrimidine dehydrogenase (NAD+) subunit PreA: Pnap_4020.
5. (R)-5,6-Dihydrothymine <=> (R)-3-Ureidoisobutyrate. (R)-5,6-Dihydrothymine + H2O <=> (R)-3-Ureidoisobutyrate (R03055, EC 3.5.2.2). Catalysed by dihydropyrimidinase: Pnap_4021.
6. (R)-3-Ureidoisobutyrate <=> (R)-3-Amino-2-methylpropanoate. (R)-3-Ureidoisobutyrate + H2O <=> (R)-3-Amino-2-methylpropanoate + CO2 + Ammonia (R04666, EC 3.5.1.6). Catalysed by beta-ureidopropionase / N-carbamoyl-L-amino-acid hydrolase: Pnap_0354, Pnap_4022, Pnap_4068.

Glyoxylate cycle (module M00012, complete in this genome)
1. Acetyl-CoA + Oxaloacetate <=> Citrate. Reaction R00351 (Pnap_0845, Pnap_3037), as in step 1 of module M00009.
2. Citrate <=> cis-Aconitate. Reaction R01325 (Pnap_3027, Pnap_3024), as in step 2 of module M00009.
3. cis-Aconitate <=> Isocitrate. Reaction R01900 (Pnap_3027, Pnap_3024), as in step 2 of module M00009.
4. Isocitrate <=> Glyoxylate. Isocitrate <=> Succinate + Glyoxylate (R00479, EC 4.1.3.1). Catalysed by isocitrate/methylisocitrate lyase: Pnap_2855.
5. Acetyl-CoA + Glyoxylate <=> (S)-Malate. (S)-Malate + CoA <=> Acetyl-CoA + H2O + Glyoxylate (R00472, EC 2.3.3.9). Catalysed by malate synthase: Pnap_3683.
6. (S)-Malate <=> Oxaloacetate. Reaction R00342 (Pnap_3030), as in step 10 of module M00009.

Threonine biosynthesis, aspartate => homoserine => threonine (module M00018, complete in this genome)
1. L-Aspartate <=> 4-Phospho-L-aspartate. Reaction R00480 (Pnap_2889), as in step 1 of module M00016.
2. 4-Phospho-L-aspartate <=> L-Aspartate 4-semialdehyde. Reaction R02291 (Pnap_3042), as in step 2 of module M00016.
3. L-Aspartate 4-semialdehyde <=> L-Homoserine. L-Homoserine + NAD+ <=> L-Aspartate 4-semialdehyde + NADH + H+ (R01773, EC 1.1.1.3). Catalysed by homoserine dehydrogenase: Pnap_2231. Alternatively: L-Homoserine + NADP+ <=> L-Aspartate 4-semialdehyde + NADPH + H+ (R01775, EC 1.1.1.3). Catalysed by homoserine dehydrogenase: Pnap_2231.
4. L-Homoserine <=> O-Phospho-L-homoserine. ATP + L-Homoserine <=> ADP + O-Phospho-L-homoserine (R01771, EC 2.7.1.39). Catalysed by homoserine kinase type II: Pnap_1476.
5. O-Phospho-L-homoserine <=> L-Threonine. O-Phospho-L-homoserine + H2O <=> L-Threonine + Orthophosphate (R01466, EC 4.2.3.1). Catalysed by threonine synthase: Pnap_2230.

Naphthalene degradation, naphthalene => salicylate (module M00534, complete in this genome)
1. Naphthalene <=> cis-1,2-Dihydronaphthalene-1,2-diol. Naphthalene + Oxygen + NADH + H+ <=> cis-1,2-Dihydronaphthalene-1,2-diol + NAD+ (R02968, EC 1.14.12.12). Catalysed by naphthalene 1,2-dioxygenase ferredoxin component: Pnap_2461, Pnap_2486; naphthalene 1,2-dioxygenase subunit alpha: Pnap_2485; naphthalene 1,2-dioxygenase subunit beta: Pnap_2484; naphthalene 1,2-dioxygenase ferredoxin reductase component: Pnap_2489.
2. cis-1,2-Dihydronaphthalene-1,2-diol <=> Naphthalene-1,2-diol. cis-1,2-Dihydronaphthalene-1,2-diol + NAD+ <=> Naphthalene-1,2-diol + NADH + H+ (R04115, EC 1.3.1.29). Catalysed by cis-1,2-dihydro-1,2-dihydroxynaphthalene/dibenzothiophene dihydrodiol dehydrogenase: Pnap_2483.
3. Naphthalene-1,2-diol <=> 2-Hydroxychromene-2-carboxylate. Naphthalene-1,2-diol + Oxygen <=> 2-Hydroxychromene-2-carboxylate (R04117, EC 1.13.11.56). Catalysed by 1,2-dihydroxynaphthalene dioxygenase: Pnap_2481.
4. 2-Hydroxychromene-2-carboxylate <=> trans-o-Hydroxybenzylidenepyruvate. trans-o-Hydroxybenzylidenepyruvate <=> 2-Hydroxychromene-2-carboxylate (R05137, EC 5.99.1.4). Catalysed by 2-hydroxychromene-2-carboxylate isomerase: Pnap_2478.
5. trans-o-Hydroxybenzylidenepyruvate <=> Salicylaldehyde. Salicylaldehyde + Pyruvate <=> trans-o-Hydroxybenzylidenepyruvate + H2O (R05136, EC 4.1.2.45). Catalysed by trans-o-hydroxybenzylidenepyruvate hydratase-aldolase: Pnap_2479.
6. Salicylaldehyde <=> Salicylate. Salicylaldehyde + NAD+ + H2O <=> Salicylate + NADH + H+ (R02941, EC 1.2.1.65). Catalysed by salicylaldehyde dehydrogenase: Pnap_2482.

Pyrimidine deoxyribonucleotide biosynthesis, UDP => dTTP (module M00938, complete in this genome)
1. UDP <=> dUDP. Reaction R02018 (Pnap_3385, Pnap_3755, Pnap_3386), as in step 7 of module M00053.
2. dUDP <=> dUTP. Reaction R02331 (Pnap_1868), as in step 8 of module M00053.
3. dUTP <=> dUMP. dUTP + H2O <=> dUMP + Diphosphate (R02100, EC 3.6.1.23). Catalysed by dUTP diphosphatase: Pnap_1188.
4. dUMP <=> dTMP. dUMP + 5,10-Methylenetetrahydrofolate <=> Dihydrofolate + dTMP (R02101, EC 2.1.1.45). Catalysed by thymidylate synthase: Pnap_2772.
5. dTMP <=> dTDP. ATP + dTMP <=> ADP + dTDP (R02094, EC 2.7.4.9). Catalysed by dTMP kinase: Pnap_1948.
6. dTDP <=> dTTP. ATP + dTDP <=> ADP + dTTP (R02093, EC 2.7.4.6). Catalysed by nucleoside-diphosphate kinase: Pnap_1868.

Adenine ribonucleotide degradation, AMP => Urate (module M00958, complete in this genome)
1. AMP <=> IMP. Reaction R00181. No gene is listed for this step.
2. IMP <=> Inosine. IMP + H2O <=> Inosine + Orthophosphate (R01126, EC 3.1.3.5). Catalysed by 5'-nucleotidase: Pnap_0639; 5'/3'-nucleotidase: Pnap_2579.
3. From the substrate of step 1: AMP <=> Adenosine. AMP + H2O <=> Adenosine + Orthophosphate (R00183, EC 3.1.3.5). Catalysed by 5'-nucleotidase: Pnap_0639; 5'/3'-nucleotidase: Pnap_2579.
4. Adenosine <=> Inosine. Adenosine + H2O <=> Inosine + Ammonia (R01560, EC 3.5.4.4). Catalysed by purine-nucleoside/S-methyl-5'-thioadenosine phosphorylase / adenosine deaminase: Pnap_2806.
5. Inosine <=> Hypoxanthine. Inosine + Orthophosphate <=> Hypoxanthine + alpha-D-Ribose 1-phosphate (R01863, EC 2.4.2.1). Catalysed by purine-nucleoside/S-methyl-5'-thioadenosine phosphorylase / adenosine deaminase: Pnap_2806; purine/pyrimidine-nucleoside phosphorylase: Pnap_1083.
6. Hypoxanthine <=> Xanthine. Hypoxanthine + NAD+ + H2O <=> Xanthine + NADH + H+ (R01768, EC 1.17.1.4). Catalysed by xanthine dehydrogenase small subunit: Pnap_1035; xanthine dehydrogenase large subunit: Pnap_1034.
7. Xanthine <=> Urate. Xanthine + NAD+ + H2O <=> Urate + NADH + H+ (R02103, EC 1.17.1.4). Catalysed by xanthine dehydrogenase small subunit: Pnap_1035; xanthine dehydrogenase large subunit: Pnap_1034.

Ornithine biosynthesis, glutamate => ornithine (module M00028, complete in this genome)
1. L-Glutamate <=> N-Acetyl-L-glutamate. Acetyl-CoA + L-Glutamate <=> CoA + N-Acetyl-L-glutamate (R00259, EC 2.3.1.1). Catalysed by glutamate N-acetyltransferase / amino-acid N-acetyltransferase: Pnap_0739; amino-acid N-acetyltransferase: Pnap_2177.
2. N-Acetyl-L-glutamate <=> N-Acetyl-L-glutamate 5-phosphate. ATP + N-Acetyl-L-glutamate <=> ADP + N-Acetyl-L-glutamate 5-phosphate (R02649, EC 2.7.2.8). Catalysed by acetylglutamate kinase: Pnap_3479.
3. N-Acetyl-L-glutamate 5-phosphate <=> N-Acetyl-L-glutamate 5-semialdehyde. N-Acetyl-L-glutamate 5-semialdehyde + Orthophosphate + NADP+ <=> N-Acetyl-L-glutamate 5-phosphate + NADPH + H+ (R03443, EC 1.2.1.38). Catalysed by N-acetyl-gamma-glutamyl-phosphate reductase: Pnap_3954.
4. N-Acetyl-L-glutamate 5-semialdehyde <=> N-Acetylornithine. N-Acetylornithine + 2-Oxoglutarate <=> N-Acetyl-L-glutamate 5-semialdehyde + L-Glutamate (R02283, EC 2.6.1.11). Catalysed by acetylornithine/N-succinyldiaminopimelate aminotransferase: Pnap_3011.
5. N-Acetylornithine <=> L-Ornithine. N-Acetylornithine + L-Glutamate <=> L-Ornithine + N-Acetyl-L-glutamate (R02282, EC 2.3.1.35). Catalysed by glutamate N-acetyltransferase / amino-acid N-acetyltransferase: Pnap_0739.

Guanine ribonucleotide biosynthesis, IMP => GDP,GTP (module M00050, complete in this genome)
1. IMP <=> Xanthosine 5'-phosphate. IMP + NAD+ + H2O <=> Xanthosine 5'-phosphate + NADH + H+ (R01130, EC 1.1.1.205). Catalysed by IMP dehydrogenase: Pnap_2001.
2. Xanthosine 5'-phosphate <=> GMP. ATP + Xanthosine 5'-phosphate + Ammonia <=> AMP + Diphosphate + GMP (R01230, EC 6.3.5.2). Catalysed by GMP synthase (glutamine-hydrolysing): Pnap_2000. Alternatively: ATP + Xanthosine 5'-phosphate + L-Glutamine + H2O <=> AMP + Diphosphate + GMP + L-Glutamate (R01231, EC 6.3.5.2). Catalysed by GMP synthase (glutamine-hydrolysing): Pnap_2000.
3. GMP <=> GDP. ATP + GMP <=> ADP + GDP (R00332, EC 2.7.4.8). Catalysed by guanylate kinase: Pnap_0811.
4. GDP <=> GTP. ATP + GDP <=> ADP + GTP (R00330, EC 2.7.4.6). Catalysed by nucleoside-diphosphate kinase: Pnap_1868.

Pyrimidine ribonucleotide biosynthesis, UMP => UDP/UTP,CDP/CTP (module M00052, complete in this genome)
1. UMP <=> UDP. ATP + UMP <=> ADP + UDP (R00158, EC 2.7.4.22). Catalysed by uridylate kinase: Pnap_1760.
2. UDP <=> UTP. ATP + UDP <=> ADP + UTP (R00156, EC 2.7.4.6). Catalysed by nucleoside-diphosphate kinase: Pnap_1868.
3. UTP <=> CTP. ATP + UTP + Ammonia <=> ADP + Orthophosphate + CTP (R00571, EC 6.3.4.2). Catalysed by CTP synthase: Pnap_1185. Alternatively: ATP + UTP + L-Glutamine + H2O <=> ADP + Orthophosphate + CTP + L-Glutamate (R00573, EC 6.3.4.2). Catalysed by CTP synthase: Pnap_1185.
4. CTP <=> CDP. ATP + CDP <=> ADP + CTP (R00570, EC 2.7.4.6). Catalysed by nucleoside-diphosphate kinase: Pnap_1868.

ADP-LDmanHep biosynthesis, sedoheptulose-7P => ADP-LDmanHep (module M00064, complete in this genome)
1. Sedoheptulose 7-phosphate <=> D-glycero-beta-D-manno-Heptose 7-phosphate (R05645, EC 5.3.1.28). Catalysed by D-sedoheptulose 7-phosphate isomerase: Pnap_0272.
2. D-glycero-beta-D-manno-Heptose 7-phosphate <=> D-glycero-beta-D-manno-Heptose 1,7-bisphosphate. ATP + D-glycero-beta-D-manno-Heptose 7-phosphate <=> ADP + D-glycero-beta-D-manno-Heptose 1,7-bisphosphate (R05646, EC 2.7.1.167). Catalysed by D-glycero-beta-D-manno-heptose-7-phosphate kinase: Pnap_2800.
3. D-glycero-beta-D-manno-Heptose 1,7-bisphosphate <=> D-glycero-beta-D-manno-Heptose 1-phosphate. D-glycero-beta-D-manno-Heptose 1,7-bisphosphate + H2O <=> D-glycero-beta-D-manno-Heptose 1-phosphate + Orthophosphate (R05647, EC 3.1.3.82). Catalysed by D-glycero-D-manno-heptose 1,7-bisphosphate phosphatase: Pnap_0446.
4. D-glycero-beta-D-manno-Heptose 1-phosphate <=> ADP-D-glycero-beta-D-manno-heptose. ATP + D-glycero-beta-D-manno-Heptose 1-phosphate <=> Diphosphate + ADP-D-glycero-beta-D-manno-heptose (R05644, EC 2.7.7.70). Catalysed by D-glycero-beta-D-manno-heptose 1-phosphate adenylyltransferase: Pnap_3910.
5. ADP-D-glycero-beta-D-manno-heptose <=> ADP-L-glycero-beta-D-manno-heptose (R05176, EC 5.1.3.20). Catalysed by ADP-L-glycero-D-manno-heptose 6-epimerase: Pnap_2801.

Pantothenate biosynthesis, valine/L-aspartate => pantothenate (module M00119, complete in this genome)
1. L-Valine <=> 3-Methyl-2-oxobutanoic acid. Reaction R01214 (Pnap_0147), as in step 5 of module M00019.
2. 3-Methyl-2-oxobutanoic acid <=> 2-Dehydropantoate. 5,10-Methylenetetrahydrofolate + 3-Methyl-2-oxobutanoic acid + H2O <=> Tetrahydrofolate + 2-Dehydropantoate (R01226, EC 2.1.2.11). Catalysed by 3-methyl-2-oxobutanoate hydroxymethyltransferase: Pnap_0934.
3. 2-Dehydropantoate <=> (R)-Pantoate. (R)-Pantoate + NADP+ <=> 2-Dehydropantoate + NADPH + H+ (R02472, EC 1.1.1.169). Catalysed by 2-dehydropantoate 2-reductase: Pnap_0135, Pnap_1551, Pnap_3657, Pnap_4016.
4. New starting compound: L-Aspartate <=> beta-Alanine. L-Aspartate <=> beta-Alanine + CO2 (R00489, EC 4.1.1.11). Catalysed by aspartate 1-decarboxylase: Pnap_0936.
5. (R)-Pantoate + beta-Alanine <=> Pantothenate. ATP + (R)-Pantoate + beta-Alanine <=> AMP + Diphosphate + Pantothenate (R02473, EC 6.3.2.1). Catalysed by pantoate--beta-alanine ligase: Pnap_0933.

Coenzyme A biosynthesis, pantothenate => CoA (module M00120, complete in this genome)
1. Pantothenate <=> D-4'-Phosphopantothenate. ATP + Pantothenate <=> ADP + D-4'-Phosphopantothenate (R03018, EC 2.7.1.33). Catalysed by type III pantothenate kinase: Pnap_3511.
2. D-4'-Phosphopantothenate <=> (R)-4'-Phosphopantothenoyl-L-cysteine. CTP + D-4'-Phosphopantothenate + L-Cysteine <=> CMP + Diphosphate + (R)-4'-Phosphopantothenoyl-L-cysteine (R04231, EC 6.3.2.5). Catalysed by phosphopantothenoylcysteine decarboxylase / phosphopantothenate---cysteine ligase: Pnap_1186.
3. (R)-4'-Phosphopantothenoyl-L-cysteine <=> Pantetheine 4'-phosphate. (R)-4'-Phosphopantothenoyl-L-cysteine <=> Pantetheine 4'-phosphate + CO2 (R03269, EC 4.1.1.36). Catalysed by phosphopantothenoylcysteine decarboxylase / phosphopantothenate---cysteine ligase: Pnap_1186.
4. Pantetheine 4'-phosphate <=> Dephospho-CoA. ATP + Pantetheine 4'-phosphate <=> Diphosphate + Dephospho-CoA (R03035, EC 2.7.7.3). Catalysed by pantetheine-phosphate adenylyltransferase: Pnap_0895.
5. Dephospho-CoA <=> CoA. ATP + Dephospho-CoA <=> ADP + CoA (R00130, EC 2.7.1.24). Catalysed by dephospho-CoA kinase: Pnap_0769.

Benzoate degradation, cyclohexanecarboxylic acid =>pimeloyl-CoA (module M00540, complete in this genome)
1. Cyclohexane-1-carboxylate <=> Cyclohexane-1-carbonyl-CoA. Cyclohexane-1-carboxylate + CoA + ATP <=> Cyclohexane-1-carbonyl-CoA + AMP + Diphosphate (R05620, EC 6.2.1.-). Catalysed by cyclohexanecarboxylate-CoA ligase: Pnap_2126.
2. Cyclohexane-1-carbonyl-CoA <=> Cyclohex-1-ene-1-carbonyl-CoA. Cyclohexane-1-carbonyl-CoA + Acceptor <=> Cyclohex-1-ene-1-carbonyl-CoA + Reduced acceptor (R05619, EC 1.3.-.-). Catalysed by cyclohexanecarboxyl-CoA dehydrogenase: Pnap_2125.
3. Cyclohex-1-ene-1-carbonyl-CoA <=> 2-Hydroxycyclohexane-1-carbonyl-CoA. Cyclohex-1-ene-1-carbonyl-CoA + H2O <=> 2-Hydroxycyclohexane-1-carbonyl-CoA (R05600, EC 4.2.1.-). Catalysed by cyclohex-1-ene-1-carboxyl-CoA hydratase: Pnap_2128.
4. 2-Hydroxycyclohexane-1-carbonyl-CoA <=> 2-Oxocyclohexane-1-carbonyl-CoA. 2-Hydroxycyclohexane-1-carbonyl-CoA + NAD+ <=> 2-Oxocyclohexane-1-carbonyl-CoA + NADH + H+ (R05582, EC 1.1.1.-). Catalysed by 2-hydroxycyclohexanecarboxyl-CoA dehydrogenase: Pnap_2123.
5. 2-Oxocyclohexane-1-carbonyl-CoA <=> Pimeloyl-CoA. 2-Oxocyclohexane-1-carbonyl-CoA + H2O <=> Pimeloyl-CoA (R05592, EC 3.1.2.-). Catalysed by 2-ketocyclohexanecarboxyl-CoA hydrolase: Pnap_2124.

Molybdenum cofactor biosynthesis, GTP => molybdenum cofactor (module M00880, complete in this genome)
1. GTP <=> (8S)-3',8-Cyclo-7,8-dihydroguanosine 5'-triphosphate. GTP + S-Adenosyl-L-methionine + Reduced acceptor <=> (8S)-3',8-Cyclo-7,8-dihydroguanosine 5'-triphosphate + 5'-Deoxyadenosine + L-Methionine + Acceptor (R09394, EC 4.1.99.22). Catalysed by GTP 3',8-cyclase: Pnap_1689.
2. (8S)-3',8-Cyclo-7,8-dihydroguanosine 5'-triphosphate <=> Precursor Z. (8S)-3',8-Cyclo-7,8-dihydroguanosine 5'-triphosphate + H2O <=> Precursor Z + Diphosphate (R11372, EC 4.6.1.17). Catalysed by cyclic pyranopterin monophosphate synthase: Pnap_3920.
3. Precursor Z <=> Molybdopterin. Precursor Z + 2 Thiocarboxy-[sulfur-carrier protein] <=> Molybdopterin + 2 Sulfur-carrier protein (R09395, EC 2.8.1.12). Catalysed by molybdopterin synthase catalytic subunit: Pnap_2226.
4. Molybdopterin <=> Adenylated molybdopterin. ATP + Molybdopterin <=> Diphosphate + Adenylated molybdopterin (R09726, EC 2.7.7.75). Catalysed by molybdopterin adenylyltransferase: Pnap_1383.
5. Adenylated molybdopterin <=> Molybdoenzyme molybdenum cofactor. Adenylated molybdopterin + Molybdate <=> Molybdoenzyme molybdenum cofactor + AMP + H2O (R09735, EC 2.10.1.1). Catalysed by molybdopterin molybdotransferase: Pnap_1687, Pnap_2228.

Adenine ribonucleotide biosynthesis, IMP => ADP,ATP (module M00049, complete in this genome)
1. IMP <=> N6-(1,2-Dicarboxyethyl)-AMP. GTP + IMP + L-Aspartate <=> GDP + Orthophosphate + N6-(1,2-Dicarboxyethyl)-AMP (R01135, EC 6.3.4.4). Catalysed by adenylosuccinate synthase: Pnap_1883.
2. N6-(1,2-Dicarboxyethyl)-AMP <=> AMP. N6-(1,2-Dicarboxyethyl)-AMP <=> Fumarate + AMP (R01083, EC 4.3.2.2). Catalysed by adenylosuccinate lyase: Pnap_3914.
3. AMP <=> ADP. ATP + AMP <=> 2 ADP (R00127, EC 2.7.4.3). Catalysed by adenylate kinase: Pnap_1920.
4. ADP <=> ATP. ATP + NDP <=> ADP + Nucleoside triphosphate (R00331, EC 2.7.4.6). Catalysed by nucleoside-diphosphate kinase: Pnap_1868.

CMP-KDO biosynthesis, ribulose-5P => CMP-KDO (module M00063, complete in this genome)
1. D-Ribulose 5-phosphate <=> D-Arabinose 5-phosphate. D-Arabinose 5-phosphate <=> D-Ribulose 5-phosphate (R01530, EC 5.3.1.13). Catalysed by arabinose-5-phosphate isomerase: Pnap_4108.
2. D-Arabinose 5-phosphate <=> 3-Deoxy-D-manno-octulosonate 8-phosphate. 3-Deoxy-D-manno-octulosonate 8-phosphate + Orthophosphate <=> Phosphoenolpyruvate + D-Arabinose 5-phosphate + H2O (R03254, EC 2.5.1.55). Catalysed by 2-dehydro-3-deoxyphosphooctonate aldolase (KDO 8-P synthase): Pnap_1184.
3. 3-Deoxy-D-manno-octulosonate 8-phosphate <=> 3-Deoxy-D-manno-octulosonate. 3-Deoxy-D-manno-octulosonate 8-phosphate + H2O <=> 3-Deoxy-D-manno-octulosonate + Orthophosphate (R03350, EC 3.1.3.45). Catalysed by 3-deoxy-D-manno-octulosonate 8-phosphate phosphatase (KDO 8-P phosphatase): Pnap_4107.
4. 3-Deoxy-D-manno-octulosonate <=> CMP-3-deoxy-D-manno-octulosonate. CTP + 3-Deoxy-D-manno-octulosonate <=> Diphosphate + CMP-3-deoxy-D-manno-octulosonate (R03351, EC 2.7.7.38). Catalysed by 3-deoxy-manno-octulosonate cytidylyltransferase (CMP-KDO synthetase): Pnap_1921.

Glycine cleavage system (module M00621, complete in this genome)
1. Glycine + Lipoylprotein <=> [Protein]-S8-aminomethyldihydrolipoyllysine + CO2 (R03425, EC 1.4.4.2). Catalysed by glycine cleavage system P protein (glycine dehydrogenase): Pnap_2685.
2. [Protein]-S8-aminomethyldihydrolipoyllysine + Tetrahydrofolate <=> Dihydrolipoylprotein + 5,10-Methylenetetrahydrofolate + Ammonia (R04125, EC 2.1.2.10). Catalysed by glycine cleavage system T protein (aminomethyltransferase): Pnap_2683.
3. Dihydrolipoylprotein <=> Lipoylprotein. Dihydrolipoylprotein + NAD+ <=> Lipoylprotein + NADH + H+ (R03815, EC 1.8.1.4). Catalysed by dihydrolipoyl dehydrogenase: Pnap_1784, Pnap_1858.
4. From the substrate of step 2: Glycine + Tetrahydrofolate <=> Ammonia + 5,10-Methylenetetrahydrofolate. Glycine + Tetrahydrofolate + NAD+ <=> 5,10-Methylenetetrahydrofolate + Ammonia + CO2 + NADH + H+ (R01221, EC 1.4.1.27). Catalysed by glycine cleavage system P protein (glycine dehydrogenase): Pnap_2685; dihydrolipoyl dehydrogenase: Pnap_1784, Pnap_1858; glycine cleavage system T protein (aminomethyltransferase): Pnap_2683; glycine cleavage system H protein: Pnap_2684.

Catechol ortho-cleavage, catechol => 3-oxoadipate (module M00568, complete in this genome)
1. Catechol <=> cis,cis-Muconate. Catechol + Oxygen <=> cis,cis-Muconate (R00817, EC 1.13.11.1). Catalysed by catechol 1,2-dioxygenase: Pnap_2116.
2. cis,cis-Muconate <=> (S)-5-Oxo-2,5-dihydrofuran-2-acetate (R06989, EC 5.5.1.1). Catalysed by muconate cycloisomerase: Pnap_2119.
3. (S)-5-Oxo-2,5-dihydrofuran-2-acetate <=> 2-Oxo-2,3-dihydrofuran-5-acetate (R06990, EC 5.3.3.4). Catalysed by muconolactone D-isomerase: Pnap_2118.
4. 2-Oxo-2,3-dihydrofuran-5-acetate <=> 3-Oxoadipate. 2-Oxo-2,3-dihydrofuran-5-acetate + H2O <=> 3-Oxoadipate (R02991, EC 3.1.1.24). Catalysed by 3-oxoadipate enol-lactonase: Pnap_2121.

Leucine biosynthesis, 2-oxoisovalerate => 2-oxoisocaproate (module M00432, complete in this genome)
1. 3-Methyl-2-oxobutanoic acid + Acetyl-CoA <=> alpha-Isopropylmalate. alpha-Isopropylmalate + CoA <=> Acetyl-CoA + 3-Methyl-2-oxobutanoic acid + H2O (R01213, EC 2.3.3.13). Catalysed by 2-isopropylmalate synthase: Pnap_1721.
2. alpha-Isopropylmalate => (2R,3S)-3-Isopropylmalate. alpha-Isopropylmalate <=> 2-Isopropylmaleate + H2O (R03968, EC 4.2.1.33). Catalysed by 3-isopropylmalate/(R)-2-methylmalate dehydratase large subunit: Pnap_3039; 3-isopropylmalate/(R)-2-methylmalate dehydratase small subunit: Pnap_3040. Then: (2R,3S)-3-Isopropylmalate <=> 2-Isopropylmaleate + H2O (R04001, EC 4.2.1.33). Catalysed by 3-isopropylmalate/(R)-2-methylmalate dehydratase large subunit: Pnap_3039; 3-isopropylmalate/(R)-2-methylmalate dehydratase small subunit: Pnap_3040.
3. (2R,3S)-3-Isopropylmalate <=> 4-Methyl-2-oxopentanoate. (2R,3S)-3-Isopropylmalate + NAD+ <=> (2S)-2-Isopropyl-3-oxosuccinate + NADH + H+ (R04426, EC 1.1.1.85). Catalysed by 3-isopropylmalate dehydrogenase: Pnap_3041. Then: 4-Methyl-2-oxopentanoate + CO2 <=> (2S)-2-Isopropyl-3-oxosuccinate (R01652). Non-enzymatic.

Fatty acid biosynthesis, initiation (module M00082, complete in this genome)
1. Acetyl-CoA <=> Malonyl-CoA. ATP + Acetyl-CoA + HCO3- <=> ADP + Orthophosphate + Malonyl-CoA (R00742, EC 6.4.1.2). Catalysed by acetyl-CoA carboxylase, biotin carboxylase subunit: Pnap_3391; acetyl-CoA carboxylase carboxyl transferase subunit alpha: Pnap_2891; acetyl-CoA carboxylase carboxyl transferase subunit beta: Pnap_3048; acetyl-CoA carboxylase biotin carboxyl carrier protein: Pnap_3392.
2. Malonyl-CoA <=> Malonyl-[acyl-carrier protein]. Malonyl-CoA + Acyl-carrier protein <=> CoA + Malonyl-[acyl-carrier protein] (R01626, EC 2.3.1.39). Catalysed by [acyl-carrier-protein] S-malonyltransferase: Pnap_3073.
3. From the substrate of step 1: Acetyl-CoA <=> Acetyl-[acyl-carrier protein]. Reaction R01624. No gene is listed for this step.
4. Acetyl-[acyl-carrier protein] + Malonyl-[acyl-carrier protein] <=> Acetoacetyl-[acp]. Reaction R04355 (Pnap_1371, Pnap_2672, Pnap_3070), as in step 1 of module M00083.
* Alternative to steps 3-4: Acetyl-CoA + Malonyl-[acyl-carrier protein] <=> Acetoacetyl-[acp]. Acetyl-CoA + Malonyl-[acyl-carrier protein] <=> Acetoacetyl-[acp] + CoA + CO2 (R10707, EC 2.3.1.180). Catalysed by 3-oxoacyl-[acyl-carrier-protein] synthase III: Pnap_3076.

dTDP-L-Rha biosynthesis, Glc-1P => dTDP-L-Rha (module M00793, complete in this genome)
1. D-Glucose 1-phosphate <=> dTDP-glucose. dTTP + D-Glucose 1-phosphate <=> Diphosphate + dTDP-glucose (R02328, EC 2.7.7.24). Catalysed by glucose-1-phosphate thymidylyltransferase: Pnap_3489.
2. dTDP-glucose <=> dTDP-4-oxo-6-deoxy-D-glucose. dTDP-glucose <=> dTDP-4-oxo-6-deoxy-D-glucose + H2O (R06513, EC 4.2.1.46). Catalysed by dTDP-glucose 4,6-dehydratase: Pnap_3491.
3. dTDP-4-oxo-6-deoxy-D-glucose <=> dTDP-4-dehydro-beta-L-rhamnose (R06514, EC 5.1.3.13). Catalysed by dTDP-4-dehydrorhamnose 3,5-epimerase: Pnap_3488.
4. dTDP-4-dehydro-beta-L-rhamnose <=> dTDP-L-rhamnose. dTDP-L-rhamnose + NADP+ <=> dTDP-4-dehydro-beta-L-rhamnose + NADPH + H+ (R02777, EC 1.1.1.133). Catalysed by dTDP-4-dehydrorhamnose reductase: Pnap_3490.

Glycogen biosynthesis, glucose-1P => glycogen/starch (module M00854, complete in this genome)
1. D-Glucose 1-phosphate <=> UDP-glucose. UTP + D-Glucose 1-phosphate <=> Diphosphate + UDP-glucose (R00289, EC 2.7.7.9). Catalysed by UTP--glucose-1-phosphate uridylyltransferase: Pnap_3175.
2. UDP-glucose <=> Amylose. Reaction R00292. No gene is listed for this step.
3. From the substrate of step 1: D-Glucose 1-phosphate <=> ADP-glucose. ATP + D-Glucose 1-phosphate <=> Diphosphate + ADP-glucose (R00948, EC 2.7.7.27). Catalysed by glucose-1-phosphate adenylyltransferase: Pnap_1106.
4. ADP-glucose <=> Amylose. ADP-glucose + Amylose <=> ADP + Amylose (R02421, EC 2.4.1.21). Catalysed by starch synthase: Pnap_1107.
5. Amylose <=> Starch (R02110, EC 2.4.1.18). Catalysed by 1,4-alpha-glucan branching enzyme: Pnap_1104.

Lipoic acid biosynthesis, plants and bacteria, octanoyl-ACP => dihydrolipoyl-E2/H (module M00881, complete in this genome)
1. Octanoyl-[acp] <=> [Lipoyl-carrier protein E2]-N6-octanoyl-L-lysine. Octanoyl-[acp] + Lipoyl-carrier protein E2 <=> [Lipoyl-carrier protein E2]-N6-octanoyl-L-lysine + Acyl-carrier protein (R12427, EC 2.3.1.181). Catalysed by lipoyl(octanoyl) transferase: Pnap_0243.
2. [Lipoyl-carrier protein E2]-N6-octanoyl-L-lysine <=> Enzyme N6-(dihydrolipoyl)lysine. [Lipoyl-carrier protein E2]-N6-octanoyl-L-lysine + [Fe-S] cluster scaffold protein carrying a [4Fe-4S]2+ cluster + 2 S-Adenosyl-L-methionine + 2 Reduced [2Fe-2S] ferredoxin + 8 H+ <=> Enzyme N6-(dihydrolipoyl)lysine + [Fe-S] cluster scaffold protein + 2 Hydrogen sulfide + 4 Fe2+ + 2 L-Methionine + 2 5'-Deoxyadenosine + 2 Oxidized [2Fe-2S] ferredoxin (R12423, EC 2.8.1.8). Catalysed by lipoyl synthase: Pnap_0242.
3. From the substrate of step 1: Octanoyl-[acp] <=> [Glycine cleavage system H]-N6-octanoyl-L-lysine. Octanoyl-[acp] + Glycine cleavage system H <=> [Glycine cleavage system H]-N6-octanoyl-L-lysine + Acyl-carrier protein (R12428, EC 2.3.1.181). Catalysed by lipoyl(octanoyl) transferase: Pnap_0243.
4. [Glycine cleavage system H]-N6-octanoyl-L-lysine <=> Dihydrolipoylprotein. [Glycine cleavage system H]-N6-octanoyl-L-lysine + [Fe-S] cluster scaffold protein carrying a [4Fe-4S]2+ cluster + 2 S-Adenosyl-L-methionine + 2 Reduced [2Fe-2S] ferredoxin + 8 H+ <=> Dihydrolipoylprotein + [Fe-S] cluster scaffold protein + 2 Hydrogen sulfide + 4 Fe2+ + 2 L-Methionine + 2 5'-Deoxyadenosine + 2 Oxidized [2Fe-2S] ferredoxin (R12424, EC 2.8.1.8). Catalysed by lipoyl synthase: Pnap_0242.

Guanine ribonucleotide degradation, GMP => Urate (module M00959, complete in this genome)
1. GMP <=> Guanosine. GMP + H2O <=> Guanosine + Orthophosphate (R01227, EC 3.1.3.5). Catalysed by 5'-nucleotidase: Pnap_0639; 5'/3'-nucleotidase: Pnap_2579.
